One subsystem of Gut microbiome atlas model msp_0381, a genome-scale metabolic model of Alistipes senegalensis (metagenomic species pangenome msp_0381): 13 reactions.
The model file names no subsystems; reactions are grouped by the subsystem or pathway that their identifiers have in BiGG, VMH, KEGG or MetaCyc, so a group may be only a fragment of its pathway.

reaction | equation | compartment | EC | gene rule | PMID
(S)-Malate:NADP+ oxidoreductase(oxaloacetate-decarboxylating) | NAD + L-Malate ⇌ NADH + CO2 + Pyruvate | cytosol | 1.1.1.38, 1.1.1.39, 1.1.1.40, 4.1.1.3 | - | -
ATP:pyruvate,water phosphotransferase | H2O + ATP + Pyruvate → Phosphate + AMP + Phosphoenolpyruvate + H+ | cytosol | 2.7.9.2 | - | -
ATP:pyruvate,orthophosphate phosphotransferase | PPi + AMP + Phosphoenolpyruvate → ATP + Phosphate + Pyruvate + H+ | cytosol | 2.7.9.1 | - | -
Acetyl-CoA:formate C-acetyltransferase | CoA + Pyruvate → Acetyl-CoA + Formate | cytosol | 2.3.1.54 | - | -
Acetyl-CoA hydrolase | H2O + Acetyl-CoA → CoA + Acetate + H+ | cytosol | 3.1.2.1 | - | -
(S)-Malate:NADP+ oxidoreductase(oxaloacetate-decarboxylating) | NADP + L-Malate ⇌ NADPH + CO2 + Pyruvate | cytosol | 1.1.1.38, 1.1.1.39, 1.1.1.40, 4.1.1.3 | - | -
(R)-Lactate:NAD+ oxidoreductase | NADH + Pyruvate + H+ → NAD + D-Lactate | cytosol | 1.1.1.28 | - | -
NTP:pyruvate O2-phosphotransferase | Phosphoenolpyruvate + NDP → Pyruvate + NTP | cytosol | 2.7.1.40 | - | -
Oxaloacetate carboxy-lyase | Oxaloacetate + H+ → CO2 + Pyruvate | cytosol | 4.1.1.3 | - | -
Acetyl adenylate:CoA ligase (AMP-forming) | CoA + Acetyl adenylate → AMP + Acetyl-CoA | cytosol | 6.2.1.1 | - | -
Acetate:CoA ligase (AMP-forming) | PPi + Acetyl adenylate → ATP + Acetate + H+ | cytosol | 6.2.1.1 | - | -
S-(2-Hydroxyacyl)glutathione hydrolase | H2O + (R)-S-Lactoylglutathione → GSH + H+ + D-Lactate | cytosol | 3.1.2.6 | - | -
(R)-S-Lactoylglutathione methylglyoxal-lyase (isomerizing) | (R)-S-Lactoylglutathione → GSH + 2-Oxopropanal | cytosol | 4.4.1.5 | - | -

Subsystem: Pyruvate metabolism